Alanine and aspartate metabolism in Bacteroides sp. 20_3
Subsystem of AGORA 1.03 Bacteroides sp. 20_3, a genome-scale metabolic model of Bacteroides sp. 20_3. It holds 10 reactions and 19 genes.

1. Alanine dehydrogenase (EC 1.4.1.1)
   L-alanine + H2O + NAD+ ⇌ H+ + NADH + Ammonium + pyruvate  (cytosol)
   Genes: 469591.4.peg.3630 or 469591.4.peg.4751

2. Alanine Racemase, EC 5.1.1.1
   L-alanine ⇌ D-alanine  (cytosol)
   Genes: 469591.4.peg.260

3. D-alanine--D-alanine ligase (EC 6.3.2.4)
   2 D-alanine + ATP → ADP + D-Alanyl-D-alanine + H+ + phosphate  (cytosol)
   Genes: 469591.4.peg.3501

4. Argininosuccinate Lyase, EC 4.3.2.1
   N(omega)-(L-Arginino)succinate ⇌ L-argininium(1+) + Fumarate  (cytosol)
   Genes: 469591.4.peg.791 or 469591.4.peg.821

5. argininosuccinate synthase, reversible
   L-aspartate(1-) + ATP + L-citrulline ⇌ AMP + N(omega)-(L-Arginino)succinate + H+ + Diphosphate  (cytosol)
   Genes: 469591.4.peg.1435

6. Asparagine Synthase (Glutamine-Hydrolysing), EC 6.3.5.4
   L-aspartate(1-) + ATP + L-glutamine + H2O → AMP + L-asparagine + L-glutamate(1-) + H+ + Diphosphate  (cytosol)
   Genes: 469591.4.peg.1265

7. L-Asparagine Amidohydrolase / Cyanoamino Acid Metabolism / Nitrogen Metabolism Ec:3.5.1.1 Ec:3.5.1.38
   L-asparagine + H2O → L-aspartate(1-) + Ammonium  (cytosol)
   Genes: 469591.4.peg.1588

8. asparagine synthetase, EC 6.3.1.1, 6.3.5.4
   L-aspartate(1-) + ATP + Ammonium → AMP + L-asparagine + H+ + Diphosphate  (cytosol)
   Genes: 469591.4.peg.819

9. L-aspartase, EC 4.3.1.1
   L-aspartate(1-) → Fumarate + Ammonium  (cytosol)
   Genes: 469591.4.peg.1184 or 469591.4.peg.3194 or 469591.4.peg.3892 or 469591.4.peg.4058

10. Aspartate Transaminase, EC 2.6.1.1
   2-Oxoglutarate + L-aspartate(1-) ⇌ L-glutamate(1-) + Oxaloacetate  (cytosol)
   Genes: 469591.4.peg.2267 or 469591.4.peg.2335 or 469591.4.peg.2517 or 469591.4.peg.3902 or 469591.4.peg.544

Genes: 469591.4.peg.3501, 469591.4.peg.3630, 469591.4.peg.4751, 469591.4.peg.260, 469591.4.peg.791, 469591.4.peg.821, 469591.4.peg.1435, 469591.4.peg.1265, 469591.4.peg.819, 469591.4.peg.1184, 469591.4.peg.3194, 469591.4.peg.3892, 469591.4.peg.4058, 469591.4.peg.2267, 469591.4.peg.2335, 469591.4.peg.2517, 469591.4.peg.3902, 469591.4.peg.544, 469591.4.peg.1588